tarmod4 (hongzhonglu/AlphaGEM): Pyrimidine metabolism
Organism: Saccharomyces cerevisiae S288C
54 reactions and 39 genes.

reaction | equation | compartment | EC | gene rule | PMID
r_0250: carbamoyl-phosphate synthase (glutamine-hydrolysing) | 2 ATP + bicarbonate + H2O + L-glutamine => 2 ADP + carbamoyl phosphate + 2 H+ + L-glutamate + phosphate | cytosol | 2.1.3.2, 6.3.5.5 | Q09794 and O94313 and O60060 | -
r_0214: aspartate carbamoyltransferase | carbamoyl phosphate + L-aspartate => H+ + N-carbamoyl-L-aspartate + phosphate | cytosol | 2.1.3.2, 6.3.5.5 | Q09794 | -
r_0349: dihydroorotase | (S)-dihydroorotate + H2O <=> H+ + N-carbamoyl-L-aspartate | cytosol | 3.5.2.3 | Q9UTI0 | 2897615
r_0326: dCMP deaminase | dCMP + H+ + H2O <=> ammonium + dUMP | cytosol | 3.5.4.12 | O43012 | -
r_1045: thymidylate synthase | 5,10-methylenetetrahydrofolate + dUMP => dihydrofolic acid + dTMP | cytosol | 2.1.1.45 | Q9UTI7 | -
r_0363: dTMP kinase | ATP + dTMP => ADP + dTDP | cytosol | 2.7.4.9 | Q9UU88 or P36590 or P33075 or O59771 or Q10242 | -
r_0799: nucleoside diphosphate kinase | ATP + dTDP => ADP + dTTP | cytosol | 2.7.4.6 | P49740 | -
r_1617: 5'-nucleotidase (dTMP) | dTMP + H2O => phosphate + thymidine | cytosol | - | P87242 | -
r_2074: thymidine kinase (ATP:thymidine) | ATP + thymidine => ADP + dTMP + H+ | cytosol | - | - | -
r_1079: uridylate kinase (dUMP) | ATP + dUMP => ADP + dUDP | cytosol | 2.7.4.14 | P33075 or Q9UU88 or P36590 or O59771 | -
r_0803: nucleoside diphosphate kinase | ATP + dUDP <=> ADP + dUTP | cytosol | 2.7.4.6 | P49740 | -
r_0364: dUTP diphosphatase | dUTP + H2O => diphosphate + dUMP + H+ | cytosol | 3.6.1.23 | Q9UU89 or Q9P6Q5 | -
r_1618: 5'-nucleotidase (dUMP) | dUMP + H2O => 2'-deoxyuridine + phosphate | cytosol | - | - | -
r_1734: deoxyuridine kinase (ATP:deoxyuridine) | 2'-deoxyuridine + ATP => ADP + dUMP + H+ | cytosol | - | - | -
r_0453: dihydoorotic acid dehydrogenase | (S)-dihydroorotate + fumarate => orotate + succinate | cytosol | 1.3.98.1 | O94467 or P32747 | 1409592
r_0820: orotate phosphoribosyltransferase | diphosphate + orotidine 5'-(dihydrogen phosphate) <=> orotate + PRPP | cytosol | 2.4.2.10 | O94331 | -
r_1074: uracil phosphoribosyltransferase | PRPP + uracil => diphosphate + UMP | cytosol | 2.4.2.9 | Q9HE15 or Q9US43 or O13867 | -
r_1072: UMP kinase | ATP + UMP => ADP + UDP | cytosol | 2.7.4.14 | P33075 or Q9UU88 or P36590 or O59771 | -
r_0790: nucleoside diphosphatase | H2O + UDP => H+ + phosphate + UMP | cytosol | 3.6.1.5 | Q9USP2 | 10409709
r_0791: nucleoside diphosphatase | H2O + UDP => H+ + phosphate + UMP | Golgi apparatus | 3.6.1.42 | Q9UT35 | -
r_0811: nucleoside-diphosphate kinase (ATP:UDP) | ATP + UDP => ADP + UTP | cytosol | 2.7.4.6 | P49740 | -
r_0306: CTP synthase (glutamine) | ATP + H2O + L-glutamine + UTP => ADP + CTP + 2 H+ + L-glutamate + phosphate | cytosol | 6.3.4.2 | O42644 | -
r_0806: nucleoside triphosphatase | CTP + H2O => CDP + H+ + phosphate | cytosol | 3.6.1.5 | Q9USP2 | -
r_0792: nucleoside diphosphatase | CDP + H2O => CMP + H+ + phosphate | cytosol | 3.6.1.5 | Q9USP2 | -
r_0795: nucleoside diphosphate kinase | ATP + CDP => ADP + CTP | cytosol | 2.7.4.6 | P49740 | -
r_0971: ribonucleoside-triphosphate reductase (CTP) | CTP + H+ + TRX1 => dCTP + H2O + TRX1 disulphide | cytosol | - | Q9P7L1 or O14463 | -
r_0327: dCTP deaminase | dCTP + H+ + H2O => ammonium + dUTP | cytosol | 3.5.4.12 | O43012 | -
r_0976: ribonucleotide reductase | CDP + H+ + TRX1 => dCDP + H2O + TRX1 disulphide | cytosol | 1.17.4.1 | P36602 or P36603 | -
r_0797: nucleoside diphosphate kinase | ATP + dCDP => ADP + dCTP | cytosol | 2.7.4.6 | P49740 | -
r_1704: cytidylate kinase (dCMP) | ATP + dCMP <=> ADP + dCDP | cytosol | - | P33075 or Q9UU88 or P36590 or O59771 | -
r_0307: CTP synthase (NH3) | ammonium + ATP + UTP => ADP + CTP + 2 H+ + phosphate | cytosol | 6.3.4.2 | O42644 | -
r_0805: nucleoside triphosphatase | H2O + UTP => H+ + phosphate + UDP | cytosol | 3.6.1.5 | Q9USP2 | 10409709
r_0973: ribonucleoside-triphosphate reductase (UTP) | H+ + UTP + TRX1 => dUTP + H2O + TRX1 disulphide | cytosol | - | Q9P7L1 or O14463 | -
r_0821: orotidine-5'-phosphate decarboxylase | H+ + orotidine 5'-(dihydrogen phosphate) => CO2 + UMP | cytosol | 4.1.1.23 | P14965 | -
r_0977: ribonucleotide reductase | CDP + H+ + TRX1 => dCDP + H2O + TRX1 disulphide | nucleus | 1.17.4.1 | P36602 or P36603 | -
r_1073: UMP kinase | ATP + UMP => ADP + UDP | nucleus | 2.7.4.14 | P33075 or Q9UU88 or P36590 or O59771 | -
r_1080: uridylate kinase (dUMP) | ATP + dUMP => ADP + dUDP | nucleus | 2.7.4.14 | P33075 or Q9UU88 or P36590 or O59771 | -
r_1615: 5'-nucleotidase (dCMP) | dCMP + H2O => deoxycytidine + phosphate | cytosol | - | P87242 | -
r_0329: deoxycytidine deaminase | deoxycytidine + H+ + H2O => 2'-deoxyuridine + ammonium | cytosol | 3.5.4.5 | Q09190 | -
r_1690: CMP nucleosidase | CMP + H2O => cytosine + ribose-5-phosphate | cytosol | - | - | -
r_0318: cytosine deaminase | cytosine + H+ + H2O => ammonium + uracil | cytosol | 3.5.4.1 | O59834 | -
r_1095: yUMP synthetase | ribose-5-phosphate + uracil <=> H2O + pseudouridine 5'-phosphate | cytosol | 5.4.99.-, 5.4.99.25, 5.4.99.44, 5.4.99.45 | Q9UTB3 or O59721 or O94396 or O94295 | -
r_2031: pyrimidine-nucleoside phosphorylase (uracil) | phosphate + uridine <=> alpha-D-ribose 1-phosphate(2-) + uracil | cytosol | - | - | -
r_1703: cytidylate kinase (CMP) | ATP + CMP => ADP + CDP | cytosol | - | P33075 or Q9UU88 or P36590 or O59771 | -
r_4357: alkaline phosphatase | H2O + uridine 2'-phosphate => phosphate + uridine | cytosol | 3.1.3.- | - | -
r_1077: uridine kinase (ATP:uridine) | ATP + uridine => ADP + H+ + UMP | cytosol | 2.7.1.48 | O74427 | -
r_1078: uridine kinase (GTP:uridine) | GTP + uridine => GDP + H+ + UMP | cytosol | 2.7.1.48 | O74427 | -
r_4045: uridine hydrolase | H2O + uridine => D-ribose + uracil | cytosol | 3.2.2.3 | Q9HGL1 or Q9P6J4 or Q10314 | 23670538
r_4359: Uridine 3'-monophosphate phosphohydrolase | H2O + 3'-UMP => phosphate + uridine | cytosol | 3.1.3.6 | - | -
r_4370: alkaline phosphatase | H2O + cytidine 2'-phosphate => cytidine + phosphate | cytosol | 3.1.3.- | - | -
r_0314: cytidine deaminase | cytidine + H+ + H2O => ammonium + uridine | cytosol | 3.5.4.5 | Q09190 | -
r_0315: cytidine kinase (GTP) | cytidine + GTP => CMP + GDP + H+ | cytosol | 2.7.1.48 | O74427 | -
r_4413: deoxynucleotide 3'-phosphatase | H2O + thymidine 3'-monophosphate => phosphate + thymidine | cytosol | 3.1.3.34 | - | -
r_4436: nucleotide-specific phosphatase (thymidine 5'-monophosphate) | H2O + thymidine 5'-monophosphate => phosphate + thymidine | cytosol | - | - | -

Genes: Q09794, O94313, O60060, O42644, Q09190, O74427, O59834, O43012, Q9UTI0, Q9UU88, P36590, P33075, O59771, Q10242, Q9UU89, Q9P6Q5, O94467, P32747, Q9USP2, Q9UT35, P49740, O94331, P14965, Q9P7L1, O14463, P36602, P36603, Q9UTI7, Q9HE15, Q9US43, O13867, Q9UTB3, O59721, O94396, O94295, P87242, Q9HGL1, Q9P6J4, Q10314